Selenocompound metabolism in Thiomonas intermedia (strain K12)
Subsystem of Path2Models BMID000000141524, a genome-scale metabolic model of Thiomonas intermedia (strain K12). It holds 11 reactions and 16 genes.
The model assigns no subsystems; reactions are grouped by the KEGG pathway of their KEGG reaction, so a group may be only a fragment of its pathway. Arrows are two-way because the pipeline did not curate directions.

1. Hydrogen selenide:NADP+ oxidoreductase (MNXR15372_i), EC 1.8.1.2, 1.8.1.9
   2 H(+) + 3 H2O + 3 NADP(+) + hydrogen selenide ⇌ 5 H(+) + selenous acid + 3 NADPH  (intracellular)
   Genes: Tint_1040 or Tint_2417

2. R09367 (MNXR61124_i)
   H(+) + selenous acid + 4 glutathione ⇌ glutathione disulfide(2-) + 3 H2O + selenodiglutathione(2-)  (intracellular)

3. ATP:selenide, water phosphotransferase (MNXR4805_i), EC 2.7.9.3
   H2O + ATP + hydrogen selenide ⇌ H(+) + selenophosphate + AMP + phosphate  (intracellular)
   Genes: Tint_1054 or MetaCyc_GH6C_1064_MONOMER

4. selenophosphate:L-seryl-tRNASec selenium transferase (MNXR55909_i), EC 2.9.1.1
   H(+) + phosphate + L-selenocysteinyl-tRNA(Sec) ⇌ selenophosphate + L-seryl-tRNA(Sec)  (intracellular)

5. L-selenocysteine selenide-lyase (L-alanine-forming) (MNXR57189_i), EC 4.4.1.16
   H(+) + L-alanine zwitterion + an oxidized electron acceptor + hydrogen selenide ⇌ AH2 + L-selenocysteine zwitterion  (intracellular)
   Genes: Tint_2467 or MetaCyc_GH6C_2505_MONOMER

6. ATP:selenate adenylyltransferase (MNXR55908_i), EC 2.7.7.4
   2 H(+) + selenic acid + ATP ⇌ 2 H(+) + diphosphate(3-) + adenosine 5'-phosphoselenate  (intracellular)
   Genes: Tint_0316 or Tint_0317 or MetaCyc_GH6C_318_MONOMER

7. Selenomethionine:tRNAMet ligase (AMP-forming) (MNXR59708_i), EC 6.1.1.10
   diphosphate(3-) + AMP + Sem-tRNA(Met) ⇌ L-selenomethionine + ATP + tRNA(Met)  (intracellular)
   Genes: Tint_0988

8. 5-methyltetrahydropteroyltri-L-glutamate:L-selenohomocysteine Se-methyltransferase (MNXR61122_i), EC 2.1.1.13, 2.1.1.14
   5 H(+) + L-selenomethionine + tetrahydropteroyltri-L-glutamate(4-) ⇌ 5 H(+) + selenohomocysteine + 5-methyltetrahydropteroyltri-L-glutamate(4-)  (intracellular)
   Genes: Tint_2807 or Tint_2943 or Tint_3145 or MetaCyc_GH6C_2990_MONOMER

9. Selenocystathionine L-homocysteine-lyase (deaminating) (MNXR15847_i), EC 4.4.1.8
   2 H(+) + NH4(+) + pyruvate + selenohomocysteine ⇌ 2 H(+) + L-selenocystathionine + H2O  (intracellular)
   Genes: Tint_1693 or MetaCyc_GH6C_1717_MONOMER

10. Se-methyl-L-selenocysteine methaneselenol-lyase (deaminating; pyruvate-forming) (MNXR61123_i), EC 4.4.1.16
   H2O + Se-methyl-L-selenocysteine zwitterion ⇌ NH4(+) + pyruvate + methylselenol  (intracellular)
   Genes: Tint_2467

11. methaneselenol:NADP+ oxidoreductase (MNXR61128_i), EC 1.8.1.9
   2 H2O + 2 NADP(+) + methylselenol ⇌ 2 H(+) + Methylselenic acid + 2 NADPH  (intracellular)
   Genes: Tint_1040 or Tint_2417